One subsystem of NT5052 (franciscozorrilla/melanie_screen_GEMs), a genome-scale metabolic model of an organism or community that the file does not name: 146 reactions and 14 genes.
The model file names no subsystems; reactions are grouped by the subsystem or pathway that their identifiers have in BiGG, VMH, KEGG or MetaCyc, so a group may be only a fragment of its pathway.

- Dodecanoyl-ACP (n-C12:0ACP) + H+ + Phosphate => Acyl carrier protein + Dodecanoly-phosphate (n-C12:0) in the cytosol. Acyl-(acyl carrier protein):phosphate acyltransferase (C12:0), encoded by NZ_JADNLF010000005_1_184.
- Dodecanoly-phosphate (n-C12:0) + H2O => Dodecanoate (n-C12:0) + 2 H+ + Phosphate in the cytosol. Acylphosphatase (C12:0), no gene assigned.
- 2-Acyl-sn-glycero-3-phosphoethanolamine (n-C12:0) + ATP + Dodecanoate (n-C12:0) => AMP + Phosphatidylethanolamine (didodecanoyl, n-C12:0) + Diphosphate in the cytosol. 2-acyl-glycerophospho-ethanolamine acyltransferase (n-C12:0), encoded by NZ_JADNLF010000004_1_19.
- 2-Acyl-sn-glycero-3-phosphoglycerol (n-C12:0) + ATP + Dodecanoate (n-C12:0) => AMP + Phosphatidylglycerol (didodecanoyl, n-C12:0) + Diphosphate in the cytosol. 2-acyl-glycerophospho-glycerol acyltransferase (n-C12:0), encoded by NZ_JADNLF010000004_1_19.
- H+ + Myristoyl-ACP (n-C14:0ACP) + Phosphate => Acyl carrier protein + Tetradecanoyl-phosphate (n-C14:0) in the cytosol. Acyl-(acyl carrier protein):phosphate acyltransferase (C14:0), encoded by NZ_JADNLF010000005_1_184.
- H2O + Tetradecanoyl-phosphate (n-C14:0) => 2 H+ + Phosphate + Tetradecanoate (n-C14:0) in the cytosol. Acylphosphatase (C14:0), no gene assigned.
- 2-Acyl-sn-glycero-3-phosphoethanolamine (n-C14:0) + ATP + Tetradecanoate (n-C14:0) => AMP + Phosphatidylethanolamine (ditetradecanoyl, n-C14:0) + Diphosphate in the cytosol. 2-acyl-glycerophospho-ethanolamine acyltransferase (n-C14:0), encoded by NZ_JADNLF010000004_1_19.
- 2-Acyl-sn-glycero-3-phosphoglycerol (n-C14:0) + ATP + Tetradecanoate (n-C14:0) => AMP + Phosphatidylglycerol (ditetradecanoyl, n-C14:0) + Diphosphate in the cytosol. 2-acyl-glycerophospho-glycerol acyltransferase (n-C14:0), encoded by NZ_JADNLF010000004_1_19.
- H+ + Phosphate + Cis-tetradec-7-enoyl-[acyl-carrier protein] (n-C14:1) => Acyl carrier protein + Tetradecanoyl-phosphate (n-C14:1) in the cytosol. Acyl-(acyl carrier protein):phosphate acyltransferase (C14:1), encoded by NZ_JADNLF010000005_1_184.
- H2O + Tetradecanoyl-phosphate (n-C14:1) => 2 H+ + Phosphate + Tetradecenoate (n-C14:1) in the cytosol. Acylphosphatase (C14:1), no gene assigned.
- 2-Acyl-sn-glycero-3-phosphoethanolamine (n-C14:1) + ATP + Tetradecenoate (n-C14:1) => AMP + Phosphatidylethanolamine (ditetradec-7-enoyl, n-C14:1) + Diphosphate in the cytosol. 2-acyl-glycerophospho-ethanolamine acyltransferase (n-C14:1), encoded by NZ_JADNLF010000004_1_19.
- 2-Acyl-sn-glycero-3-phosphoglycerol (n-C14:1) + ATP + Tetradecenoate (n-C14:1) => AMP + Phosphatidylglycerol (ditetradec-7-enoyl, n-C14:1) + Diphosphate in the cytosol. 2-acyl-glycerophospho-glycerol acyltransferase (n-C14:1), encoded by NZ_JADNLF010000004_1_19.
- H+ + Palmitoyl-ACP (n-C16:0ACP) + Phosphate => Acyl carrier protein + Hexadecanoyl-phosphate (n-C16:0) in the cytosol. Acyl-(acyl carrier protein):phosphate acyltransferase (C16:0), encoded by NZ_JADNLF010000005_1_184.
- Glycerol 3-phosphate + Hexadecanoyl-phosphate (n-C16:0) => 1-hexadecanoyl-sn-glycerol 3-phosphate + H+ + Phosphate in the cytosol. Acyl-phosphate:glycerol-3-phosphate acyltransferase (C16:0), no gene assigned.
- 1-hexadecanoyl-sn-glycerol 3-phosphate + Palmitoyl-ACP (n-C16:0ACP) => Acyl carrier protein + 1,2-dihexadecanoyl-sn-glycerol 3-phosphate in the cytosol. 1-hexadecanoyl-sn-glycerol 3-phosphate O-acyltransferase (n-C16:0) (EC 2.3.1.51), encoded by NZ_JADNLF010000004_1_199.
- CTP + H+ + 1,2-dihexadecanoyl-sn-glycerol 3-phosphate => CDP-1,2-dihexadecanoylglycerol + Diphosphate in the cytosol. CDP-diacylglycerol synthetase (n-C16:0) (EC 2.7.7.41), encoded by NZ_JADNLF010000002_1_117 or NZ_JADNLF010000007_1_70.
- CDP-1,2-dihexadecanoylglycerol + Glycerol 3-phosphate => CMP + H+ + Phosphatidylglycerophosphate (dihexadecanoyl, n-C16:0) in the cytosol. Phosphatidylglycerol synthase (n-C16:0) (EC 2.7.8.5), no gene assigned.
- H2O + Phosphatidylglycerophosphate (dihexadecanoyl, n-C16:0) => Phosphatidylglycerol (dihexadecanoyl, n-C16:0) + Phosphate in the cytosol. Phosphatidylglycerol phosphate phosphatase (n-C16:0) (EC 3.1.3.27), encoded by NZ_JADNLF010000001_1_188 or NZ_JADNLF010000013_1_71.
- CDP-1,2-dihexadecanoylglycerol + L-Serine => CMP + H+ + Phosphatidylserine (dihexadecanoyl, n-C16:0) in the cytosol. Phosphatidylserine syntase (n-C16:0) (EC 2.7.8.8), encoded by NZ_JADNLF010000007_1_31.
- H+ + Phosphatidylserine (dihexadecanoyl, n-C16:0) => CO2 + Phosphatidylethanolamine (dihexadecanoyl, n-C16:0) in the cytosol. Phosphatidylserine decarboxylase (n-C16:0) (EC 4.1.1.65), encoded by NZ_JADNLF010000007_1_32.
- H2O + 1,2-dihexadecanoyl-sn-glycerol 3-phosphate => 1,2-Diacyl-sn-glycerol (dihexadecanoyl, n-C16:0) + Phosphate in the cytosol. Phosphatidate phosphatase (n-C16:0) (EC 3.1.3.4), encoded by NZ_JADNLF010000001_1_188.
- 1,2-Diacyl-sn-glycerol (dihexadecanoyl, n-C16:0) + ATP => ADP + H+ + 1,2-dihexadecanoyl-sn-glycerol 3-phosphate in the cytosol. Diacylglycerol kinase (n-C16:0) (EC 2.7.1.107), encoded by NZ_JADNLF010000003_1_56 or NZ_JADNLF010000009_1_123.
- H+ + Cis-hexadec-9-enoyl-[acyl-carrier protein] (n-C16:1) + Phosphate => Acyl carrier protein + Hexadecanoyl-phosphate (n-C16:1) in the cytosol. Acyl-(acyl carrier protein):phosphate acyltransferase (C16:1), encoded by NZ_JADNLF010000005_1_184.
- H2O + Hexadecanoyl-phosphate (n-C16:1) => 2 H+ + Hexadecenoate (n-C16:1) + Phosphate in the cytosol. Acylphosphatase (C16:1), no gene assigned.
- 2-Acyl-sn-glycero-3-phosphoethanolamine (n-C16:1) + ATP + Hexadecenoate (n-C16:1) => AMP + Phosphatidylethanolamine (dihexadec-9enoyl, n-C16:1) + Diphosphate in the cytosol. 2-acyl-glycerophospho-ethanolamine acyltransferase (n-C16:1), encoded by NZ_JADNLF010000004_1_19.
- 2-Acyl-sn-glycero-3-phosphoglycerol (n-C16:1) + ATP + Hexadecenoate (n-C16:1) => AMP + Phosphatidylglycerol (dihexadec-9-enoyl, n-C16:1) + Diphosphate in the cytosol. 2-acyl-glycerophospho-glycerol acyltransferase (n-C16:1), encoded by NZ_JADNLF010000004_1_19.
- H+ + Octadecanoyl-ACP (n-C18:0ACP) + Phosphate => Acyl carrier protein + Octadecanoyl-phosphate (n-C18:0) in the cytosol. Acyl-(acyl carrier protein):phosphate acyltransferase (C18:0), encoded by NZ_JADNLF010000005_1_184.
- Glycerol 3-phosphate + Octadecanoyl-phosphate (n-C18:0) => 1-octadecanoyl-sn-glycerol 3-phosphate + H+ + Phosphate in the cytosol. Acyl-phosphate:glycerol-3-phosphate acyltransferase (C18:0), no gene assigned.
- 1-octadecanoyl-sn-glycerol 3-phosphate + Octadecanoyl-ACP (n-C18:0ACP) => Acyl carrier protein + 1,2-dioctadecanoyl-sn-glycerol 3-phosphate in the cytosol. 1-octadecanoyl-sn-glycerol 3-phosphate O-acyltransferase (n-C18:0) (EC 2.3.1.51), encoded by NZ_JADNLF010000004_1_199.
- CTP + H+ + 1,2-dioctadecanoyl-sn-glycerol 3-phosphate => CDP-1,2-dioctadecanoylglycerol + Diphosphate in the cytosol. CDP-diacylglycerol synthetase (n-C18:0) (EC 2.7.7.41), encoded by NZ_JADNLF010000002_1_117 or NZ_JADNLF010000007_1_70.
- CDP-1,2-dioctadecanoylglycerol + Glycerol 3-phosphate => CMP + H+ + Phosphatidylglycerophosphate (dioctadecanoyl, n-C18:0) in the cytosol. Phosphatidylglycerol synthase (n-C18:0) (EC 2.7.8.5), no gene assigned.
- H2O + Phosphatidylglycerophosphate (dioctadecanoyl, n-C18:0) => Phosphatidylglycerol (dioctadecanoyl, n-C18:0) + Phosphate in the cytosol. Phosphatidylglycerol phosphate phosphatase (n-C18:0) (EC 3.1.3.27), encoded by NZ_JADNLF010000001_1_188 or NZ_JADNLF010000013_1_71.
- CDP-1,2-dioctadecanoylglycerol + L-Serine => CMP + H+ + Phosphatidylserine (dioctadecanoyl, n-C18:0) in the cytosol. Phosphatidylserine syntase (n-C18:0) (EC 2.7.8.8), encoded by NZ_JADNLF010000007_1_31.
- H+ + Phosphatidylserine (dioctadecanoyl, n-C18:0) => CO2 + Phosphatidylethanolamine (dioctadecanoyl, n-C18:0) in the cytosol. Phosphatidylserine decarboxylase (n-C18:0) (EC 4.1.1.65), encoded by NZ_JADNLF010000007_1_32.
- H2O + 1,2-dioctadecanoyl-sn-glycerol 3-phosphate => 1,2-Diacyl-sn-glycerol (dioctadecanoyl, n-C18:0) + Phosphate in the cytosol. Phosphatidate phosphatase (n-C18:0), encoded by NZ_JADNLF010000001_1_188.
- 1,2-Diacyl-sn-glycerol (dioctadecanoyl, n-C18:0) + ATP => ADP + H+ + 1,2-dioctadecanoyl-sn-glycerol 3-phosphate in the cytosol. Diacylglycerol kinase (n-C18:0), encoded by NZ_JADNLF010000003_1_56 or NZ_JADNLF010000009_1_123.
- H+ + Cis-octadec-11-enoyl-[acyl-carrier protein] (n-C18:1) + Phosphate => Acyl carrier protein + Octadecanoyl-phosphate (n-C18:1) in the cytosol. Acyl-(acyl carrier protein):phosphate acyltransferase (C18:1), encoded by NZ_JADNLF010000005_1_184.
- H2O + Octadecanoyl-phosphate (n-C18:1) => 2 H+ + Octadecenoate (n-C18:1) + Phosphate in the cytosol. Acylphosphatase (C18:1), no gene assigned.
- 2-Acyl-sn-glycero-3-phosphoethanolamine (n-C18:1) + ATP + Octadecenoate (n-C18:1) => AMP + Phosphatidylethanolamine (dioctadec-11-enoyl, n-C18:1) + Diphosphate in the cytosol. 2-acyl-glycerophospho-ethanolamine acyltransferase (n-C18:1), encoded by NZ_JADNLF010000004_1_19.
- 2-Acyl-sn-glycero-3-phosphoglycerol (n-C18:1) + ATP + Octadecenoate (n-C18:1) => AMP + Phosphatidylglycerol (dioctadec-11-enoyl, n-C18:1) + Diphosphate in the cytosol. 2-acyl-glycerophospho-glycerol acyltransferase (n-C18:1), encoded by NZ_JADNLF010000004_1_19.
- Glycerophosphoserine + H2O => Glycerol 3-phosphate + H+ + L-Serine in the periplasm. Glycerophosphodiester phosphodiesterase (Glycerophosphoserine) (EC 3.1.4.46), no gene assigned.
- 2-hexadecanoyl-sn-glycerol 3-phosphate + H2O => Glycerol 3-phosphate + 2 H+ + Hexadecanoate (n-C16:0) in the cytosol. Lysophospholipase L2 (2-acylglycerophosphotidate, n-C16:0) (EC 3.1.1.5), no gene assigned.
- Dodecanoyl-ACP (n-C12:0ACP) + Glycerol 3-phosphate => 1-dodecanoyl-sn-glycerol 3-phosphate + Acyl carrier protein in the cytosol. Glycerol-3-phosphate acyltransferase (C12:0) (EC 2.3.1.15), encoded by NZ_JADNLF010000005_1_184.
- 1-dodecanoyl-sn-glycerol 3-phosphate + Dodecanoyl-ACP (n-C12:0ACP) => Acyl carrier protein + 1,2-didodecanoyl-sn-glycerol 3-phosphate in the cytosol. 1-tetradecanoyl-sn-glycerol 3-phosphate O-acyltransferase (n-C12:0) (EC 2.3.1.51), encoded by NZ_JADNLF010000004_1_199.
- CTP + H+ + 1,2-didodecanoyl-sn-glycerol 3-phosphate => CDP-1,2-didodecanoylglycerol + Diphosphate in the cytosol. CDP-diacylglycerol synthetase (n-C12:0) (EC 2.7.7.41), encoded by NZ_JADNLF010000002_1_117 or NZ_JADNLF010000007_1_70.
- CDP-1,2-didodecanoylglycerol + Glycerol 3-phosphate => CMP + H+ + Phosphatidylglycerophosphate (didodecanoyl, n-C12:0) in the cytosol. Phosphatidylglycerol synthase (n-C12:0) (EC 2.7.8.5), no gene assigned.
- H2O + Phosphatidylglycerophosphate (didodecanoyl, n-C12:0) => Phosphatidylglycerol (didodecanoyl, n-C12:0) + Phosphate in the cytosol. Phosphatidylglycerol phosphate phosphatase (n-C14:0) (EC 3.1.3.27), encoded by NZ_JADNLF010000001_1_188 or NZ_JADNLF010000013_1_71.
- CDP-1,2-didodecanoylglycerol + L-Serine => CMP + H+ + Phosphatidylserine (didodecanoyl, n-C12:0) in the cytosol. Phosphatidylserine syntase (n-C12:0) (EC 2.7.8.8), encoded by NZ_JADNLF010000007_1_31.
- H+ + Phosphatidylserine (didodecanoyl, n-C12:0) => CO2 + Phosphatidylethanolamine (didodecanoyl, n-C12:0) in the cytosol. Phosphatidylserine decarboxylase (n-C12:0) (EC 4.1.1.65), encoded by NZ_JADNLF010000007_1_32.
- H2O + 1,2-didodecanoyl-sn-glycerol 3-phosphate => 1,2-Diacyl-sn-glycerol (didodecanoyl, n-C12:0) + Phosphate in the cytosol. Phosphatidate phosphatase (n-C12:0), encoded by NZ_JADNLF010000001_1_188.
- 1,2-Diacyl-sn-glycerol (didodecanoyl, n-C12:0) + ATP => ADP + H+ + 1,2-didodecanoyl-sn-glycerol 3-phosphate in the cytosol. Diacylglycerol kinase (n-C12:0), encoded by NZ_JADNLF010000003_1_56 or NZ_JADNLF010000009_1_123.
- Glycerol 3-phosphate + Myristoyl-ACP (n-C14:0ACP) => 1-tetradecanoyl-sn-glycerol 3-phosphate + Acyl carrier protein in the cytosol. Glycerol-3-phosphate acyltransferase (C14:0) (EC 2.3.1.15), encoded by NZ_JADNLF010000005_1_184.
- 1-tetradecanoyl-sn-glycerol 3-phosphate + Myristoyl-ACP (n-C14:0ACP) => Acyl carrier protein + 1,2-ditetradecanoyl-sn-glycerol 3-phosphate in the cytosol. 1-tetradecanoyl-sn-glycerol 3-phosphate O-acyltransferase (n-C14:0) (EC 2.3.1.51), encoded by NZ_JADNLF010000004_1_199.
- CTP + H+ + 1,2-ditetradecanoyl-sn-glycerol 3-phosphate => CDP-1,2-ditetradecanoylglycerol + Diphosphate in the cytosol. CDP-diacylglycerol synthetase (n-C14:0) (EC 2.7.7.41), encoded by NZ_JADNLF010000002_1_117 or NZ_JADNLF010000007_1_70.
- CDP-1,2-ditetradecanoylglycerol + Glycerol 3-phosphate => CMP + H+ + Phosphatidylglycerophosphate (ditetradecanoyl, n-C14:0) in the cytosol. Phosphatidylglycerol synthase (n-C14:0), no gene assigned.
- H2O + Phosphatidylglycerophosphate (ditetradecanoyl, n-C14:0) => Phosphatidylglycerol (ditetradecanoyl, n-C14:0) + Phosphate in the cytosol. Phosphatidylglycerol phosphate phosphatase (n-C14:0), encoded by NZ_JADNLF010000001_1_188 or NZ_JADNLF010000013_1_71.
- CDP-1,2-ditetradecanoylglycerol + L-Serine => CMP + H+ + Phosphatidylserine (ditetradecanoyl, n-C14:0) in the cytosol. Phosphatidylserine syntase (n-C14:0), encoded by NZ_JADNLF010000007_1_31.
- H+ + Phosphatidylserine (ditetradecanoyl, n-C14:0) => CO2 + Phosphatidylethanolamine (ditetradecanoyl, n-C14:0) in the cytosol. Phosphatidylserine decarboxylase (n-C14:0), encoded by NZ_JADNLF010000007_1_32.
- H2O + 1,2-ditetradecanoyl-sn-glycerol 3-phosphate => 1,2-Diacyl-sn-glycerol (ditetradecanoyl, n-C14:0) + Phosphate in the cytosol. Phosphatidate phosphatase (n-C14:0), encoded by NZ_JADNLF010000001_1_188.
- 1,2-Diacyl-sn-glycerol (ditetradecanoyl, n-C14:0) + ATP => ADP + H+ + 1,2-ditetradecanoyl-sn-glycerol 3-phosphate in the cytosol. Diacylglycerol kinase (n-C14:0), encoded by NZ_JADNLF010000003_1_56 or NZ_JADNLF010000009_1_123.
- Glycerol 3-phosphate + Cis-tetradec-7-enoyl-[acyl-carrier protein] (n-C14:1) => 1-tetradec-7-enoyl-sn-glycerol 3-phosphate + Acyl carrier protein in the cytosol. Glycerol-3-phosphate acyltransferase (C14:1) (EC 2.3.1.15), encoded by NZ_JADNLF010000005_1_184.
- 1-tetradec-7-enoyl-sn-glycerol 3-phosphate + Cis-tetradec-7-enoyl-[acyl-carrier protein] (n-C14:1) => Acyl carrier protein + 1,2-ditetradec-7-enoyl-sn-glycerol 3-phosphate in the cytosol. 1-tetradec-7-enoyl-sn-glycerol 3-phosphate O-acyltransferase (n-C14:1) (EC 2.3.1.51), encoded by NZ_JADNLF010000004_1_199.
- CTP + H+ + 1,2-ditetradec-7-enoyl-sn-glycerol 3-phosphate => CDP-1,2-ditetradec-7-enoylglycerol + Diphosphate in the cytosol. CDP-diacylglycerol synthetase (n-C14:1) (EC 2.7.7.41), encoded by NZ_JADNLF010000007_1_70.
- CDP-1,2-ditetradec-7-enoylglycerol + Glycerol 3-phosphate => CMP + H+ + Phosphatidylglycerophosphate (ditetradec-7-enoyl, n-C14:1) in the cytosol. Phosphatidylglycerol synthase (n-C14:1), no gene assigned.
- H2O + Phosphatidylglycerophosphate (ditetradec-7-enoyl, n-C14:1) => Phosphatidylglycerol (ditetradec-7-enoyl, n-C14:1) + Phosphate in the cytosol. Phosphatidylglycerol phosphate phosphatase (n-C14:1), encoded by NZ_JADNLF010000001_1_188 or NZ_JADNLF010000013_1_71.
- CDP-1,2-ditetradec-7-enoylglycerol + L-Serine => CMP + H+ + Phosphatidylserine (ditetradec-7-enoyl, n-C14:1) in the cytosol. Phosphatidylserine syntase (n-C14:1), encoded by NZ_JADNLF010000007_1_31.
- H+ + Phosphatidylserine (ditetradec-7-enoyl, n-C14:1) => CO2 + Phosphatidylethanolamine (ditetradec-7-enoyl, n-C14:1) in the cytosol. Phosphatidylserine decarboxylase (n-C14:1), encoded by NZ_JADNLF010000007_1_32.
- H2O + 1,2-ditetradec-7-enoyl-sn-glycerol 3-phosphate => 1,2-Diacyl-sn-glycerol (ditetradec-7-enoyl, n-C14:1) + Phosphate in the cytosol. Phosphatidate phosphatase (n-C14:1), encoded by NZ_JADNLF010000001_1_188.
- 1,2-Diacyl-sn-glycerol (ditetradec-7-enoyl, n-C14:1) + ATP => ADP + H+ + 1,2-ditetradec-7-enoyl-sn-glycerol 3-phosphate in the cytosol. Diacylglycerol kinase (n-C14:1), encoded by NZ_JADNLF010000003_1_56.
- Glycerol 3-phosphate + Palmitoyl-ACP (n-C16:0ACP) => 1-hexadecanoyl-sn-glycerol 3-phosphate + Acyl carrier protein in the cytosol. Glycerol-3-phosphate acyltransferase (C16:0) (EC 2.3.1.15), encoded by NZ_JADNLF010000005_1_184.
- Glycerol 3-phosphate + Cis-hexadec-9-enoyl-[acyl-carrier protein] (n-C16:1) => 1-hexadec-9-enoyl-sn-glycerol 3-phosphate + Acyl carrier protein in the cytosol. Glycerol-3-phosphate acyltransferase (C16:1) (EC 2.3.1.15), encoded by NZ_JADNLF010000005_1_184.
- 1-hexadec-9-enoyl-sn-glycerol 3-phosphate + Cis-hexadec-9-enoyl-[acyl-carrier protein] (n-C16:1) => Acyl carrier protein + 1,2-dihexadec-9-enoyl-sn-glycerol 3-phosphate in the cytosol. 1-hexadec-7-enoyl-sn-glycerol 3-phosphate O-acyltransferase (n-C16:1) (EC 2.3.1.51), encoded by NZ_JADNLF010000004_1_199.
- CTP + H+ + 1,2-dihexadec-9-enoyl-sn-glycerol 3-phosphate => CDP-1,2-dihexadec-9-enoylglycerol + Diphosphate in the cytosol. CDP-diacylglycerol synthetase (n-C16:1) (EC 2.7.7.41), encoded by NZ_JADNLF010000002_1_117 or NZ_JADNLF010000007_1_70.
- CDP-1,2-dihexadec-9-enoylglycerol + Glycerol 3-phosphate => CMP + H+ + Phosphatidylglycerophosphate (dihexadec-9-enoyl, n-C16:1) in the cytosol. Phosphatidylglycerol synthase (n-C16:1) (EC 2.7.8.5), no gene assigned.
- H2O + Phosphatidylglycerophosphate (dihexadec-9-enoyl, n-C16:1) => Phosphatidylglycerol (dihexadec-9-enoyl, n-C16:1) + Phosphate in the cytosol. Phosphatidylglycerol phosphate phosphatase (n-C16:1) (EC 3.1.3.27), encoded by NZ_JADNLF010000001_1_188 or NZ_JADNLF010000013_1_71.
- CDP-1,2-dihexadec-9-enoylglycerol + L-Serine => CMP + H+ + Phosphatidylserine (dihexadec-9-enoyl, n-C16:1) in the cytosol. Phosphatidylserine syntase (n-C16:1) (EC 2.7.8.8), encoded by NZ_JADNLF010000007_1_31.
- H+ + Phosphatidylserine (dihexadec-9-enoyl, n-C16:1) => CO2 + Phosphatidylethanolamine (dihexadec-9enoyl, n-C16:1) in the cytosol. Phosphatidylserine decarboxylase (n-C16:1) (EC 4.1.1.65), encoded by NZ_JADNLF010000007_1_32.
- H2O + 1,2-dihexadec-9-enoyl-sn-glycerol 3-phosphate => 1,2-Diacyl-sn-glycerol (dihexadec-9-enoyl, n-C16:1) + Phosphate in the cytosol. Phosphatidate phosphatase (n-C16:1), encoded by NZ_JADNLF010000001_1_188.
- 1,2-Diacyl-sn-glycerol (dihexadec-9-enoyl, n-C16:1) + ATP => ADP + H+ + 1,2-dihexadec-9-enoyl-sn-glycerol 3-phosphate in the cytosol. Diacylglycerol kinase (n-C16:1), encoded by NZ_JADNLF010000003_1_56 or NZ_JADNLF010000009_1_123.
- Glycerol 3-phosphate + Octadecanoyl-ACP (n-C18:0ACP) => 1-octadecanoyl-sn-glycerol 3-phosphate + Acyl carrier protein in the cytosol. Glycerol-3-phosphate acyltransferase (C18:0) (EC 2.3.1.15), encoded by NZ_JADNLF010000005_1_184.
- Glycerol 3-phosphate + Cis-octadec-11-enoyl-[acyl-carrier protein] (n-C18:1) => 1-octadec-11-enoyl-sn-glycerol 3-phosphate + Acyl carrier protein in the cytosol. Glycerol-3-phosphate acyltransferase (C18:1) (EC 2.3.1.15), encoded by NZ_JADNLF010000005_1_184.
- 1-octadec-11-enoyl-sn-glycerol 3-phosphate + Cis-octadec-11-enoyl-[acyl-carrier protein] (n-C18:1) => Acyl carrier protein + 1,2-dioctadec-11-enoyl-sn-glycerol 3-phosphate in the cytosol. 1-octadec-7-enoyl-sn-glycerol 3-phosphate O-acyltransferase (n-C18:1) (EC 2.3.1.51), encoded by NZ_JADNLF010000004_1_199.
- CTP + H+ + 1,2-dioctadec-11-enoyl-sn-glycerol 3-phosphate => CDP-1,2-dioctadec-11-enoylglycerol + Diphosphate in the cytosol. CDP-diacylglycerol synthetase (n-C18:1) (EC 2.7.7.41), encoded by NZ_JADNLF010000002_1_117 or NZ_JADNLF010000007_1_70.
- CDP-1,2-dioctadec-11-enoylglycerol + Glycerol 3-phosphate => CMP + H+ + Phosphatidylglycerophosphate (dioctadec-11-enoyl, n-C18:1) in the cytosol. Phosphatidylglycerol synthase (n-C18:1) (EC 2.7.8.5), no gene assigned.
- H2O + Phosphatidylglycerophosphate (dioctadec-11-enoyl, n-C18:1) => Phosphatidylglycerol (dioctadec-11-enoyl, n-C18:1) + Phosphate in the cytosol. Phosphatidylglycerol phosphate phosphatase (n-C18:1) (EC 3.1.3.27), encoded by NZ_JADNLF010000001_1_188 or NZ_JADNLF010000013_1_71.
- CDP-1,2-dioctadec-11-enoylglycerol + L-Serine => CMP + H+ + Phosphatidylserine (dioctadec-11-enoyl, n-C18:1) in the cytosol. Phosphatidylserine syntase (n-C18:1) (EC 2.7.8.8), encoded by NZ_JADNLF010000007_1_31.
- H+ + Phosphatidylserine (dioctadec-11-enoyl, n-C18:1) => CO2 + Phosphatidylethanolamine (dioctadec-11-enoyl, n-C18:1) in the cytosol. Phosphatidylserine decarboxylase (n-C18:1) (EC 4.1.1.65), encoded by NZ_JADNLF010000007_1_32.
- H2O + 1,2-dioctadec-11-enoyl-sn-glycerol 3-phosphate => 1,2-Diacyl-sn-glycerol (dioctadec-11-enoyl, n-C18:1) + Phosphate in the cytosol. Phosphatidate phosphatase (n-C18:1), encoded by NZ_JADNLF010000001_1_188.
- 1,2-Diacyl-sn-glycerol (dioctadec-11-enoyl, n-C18:1) + ATP => ADP + H+ + 1,2-dioctadec-11-enoyl-sn-glycerol 3-phosphate in the cytosol. Diacylglycerol kinase (n-C18:1), encoded by NZ_JADNLF010000003_1_56 or NZ_JADNLF010000009_1_123.
- Glycerol 3-phosphate + NAD+ <=> Dihydroxyacetone phosphate + H+ + NADH in the cytosol. Glycerol-3-phosphate dehydrogenase (NAD) (EC 1.1.1.94), encoded by NZ_JADNLF010000015_1_39.
- 2-Acyl-sn-glycero-3-phosphoethanolamine (n-C16:0) + ATP + Hexadecanoate (n-C16:0) => AMP + Phosphatidylethanolamine (dihexadecanoyl, n-C16:0) + Diphosphate in the cytosol. 2-acyl-glycerophospho-ethanolamine acyltransferase (n-C16:0) (EC 2.3.1.40), encoded by NZ_JADNLF010000004_1_19.
- 2-Acyl-sn-glycero-3-phosphoglycerol (n-C16:0) + ATP + Hexadecanoate (n-C16:0) => AMP + Phosphatidylglycerol (dihexadecanoyl, n-C16:0) + Diphosphate in the cytosol. 2-acyl-glycerophospho-glycerol acyltransferase (n-C16:0), encoded by NZ_JADNLF010000004_1_19.
- 2-Acyl-sn-glycero-3-phosphoethanolamine (n-C14:0) + H2O => Sn-Glycero-3-phosphoethanolamine + H+ + Tetradecanoate (n-C14:0) in the cytosol. Lysophospholipase L2 (2-acylglycerophosphoethanolamine, n-C14:0), no gene assigned.
- Sn-Glycero-3-phosphoethanolamine + H2O => Ethanolamine + Glycerol 3-phosphate + H+ in the cytosol. Glycerophosphodiester phosphodiesterase (Glycerophosphoethanolamine) (EC 3.1.4.46), encoded by NZ_JADNLF010000005_1_30 or NZ_JADNLF010000006_1_87.
- 2-Acyl-sn-glycero-3-phosphoethanolamine (n-C14:1) + H2O => Sn-Glycero-3-phosphoethanolamine + H+ + Tetradecenoate (n-C14:1) in the cytosol. Lysophospholipase L2 (2-acylglycerophosphoethanolamine, n-C14:1), no gene assigned.
- 2-Acyl-sn-glycero-3-phosphoethanolamine (n-C16:0) + H2O => Sn-Glycero-3-phosphoethanolamine + H+ + Hexadecanoate (n-C16:0) in the cytosol. Lysophospholipase L2 (2-acylglycerophosphoethanolamine, n-C16:0) (EC 3.1.1.5), no gene assigned.
- 2-Acyl-sn-glycero-3-phosphoethanolamine (n-C18:0) + H2O => Sn-Glycero-3-phosphoethanolamine + H+ + Octadecanoate (n-C18:0) in the cytosol. Lysophospholipase L2 (2-acylglycerophosphoethanolamine, n-C18:0) (EC 3.1.1.5), no gene assigned.
- 2-Acyl-sn-glycero-3-phosphoethanolamine (n-C18:0) + ATP + Octadecanoate (n-C18:0) => AMP + Phosphatidylethanolamine (dioctadecanoyl, n-C18:0) + Diphosphate in the cytosol. 2-acyl-glycerophospho-ethanolamine acyltransferase (n-C18:0) (EC 2.3.1.40), encoded by NZ_JADNLF010000004_1_19.
- 2-Acyl-sn-glycero-3-phosphoglycerol (n-C18:0) + ATP + Octadecanoate (n-C18:0) => AMP + Phosphatidylglycerol (dioctadecanoyl, n-C18:0) + Diphosphate in the cytosol. 2-acyl-glycerophospho-glycerol acyltransferase (n-C18:0), encoded by NZ_JADNLF010000004_1_19.
- 2-Acyl-sn-glycero-3-phosphoglycerol (n-C16:1) + H2O => Glycerophosphoglycerol + H+ + Hexadecenoate (n-C16:1) in the cytosol. Lysophospholipase L2 (2-acylglycerophosphoglycerol, n-C16:1), no gene assigned.
- Glycerophosphoglycerol + H2O => Glycerol + Glycerol 3-phosphate + H+ in the cytosol. Glycerophosphodiester phosphodiesterase (Glycerophosphoglycerol) (EC 3.1.4.46), encoded by NZ_JADNLF010000005_1_30 or NZ_JADNLF010000006_1_87.
- 2-Acyl-sn-glycero-3-phosphoglycerol (n-C18:0) + H2O => Glycerophosphoglycerol + H+ + Octadecanoate (n-C18:0) in the cytosol. Lysophospholipase L2 (2-acylglycerophosphoglycerol, n-C18:0), no gene assigned.
- 2-Acyl-sn-glycero-3-phosphoglycerol (n-C18:1) + H2O => Glycerophosphoglycerol + H+ + Octadecenoate (n-C18:1) in the cytosol. Lysophospholipase L2 (2-acylglycerophosphoglycerol, n-C18:1), no gene assigned.
- H2O + 1,2-dioctadecanoyl-sn-glycerol 3-phosphate => 1,2-Diacyl-sn-glycerol (dioctadecanoyl, n-C18:0) + Phosphate in the periplasm. Phosphatidate phosphatase (periplasmic, n-C18:0), encoded by NZ_JADNLF010000001_1_188.
- H2O + 1,2-dioctadec-11-enoyl-sn-glycerol 3-phosphate => 1,2-Diacyl-sn-glycerol (dioctadec-11-enoyl, n-C18:1) + Phosphate in the periplasm. Phosphatidate phosphatase (periplasmic, n-C18:1), encoded by NZ_JADNLF010000001_1_188.
- H2O + Phosphatidylglycerophosphate (didodecanoyl, n-C12:0) => Phosphatidylglycerol (didodecanoyl, n-C12:0) + Phosphate in the periplasm. Phosphatidylglycerol phosphate phosphatase (periplasm, n-C14:0) (EC 3.1.3.27), encoded by NZ_JADNLF010000001_1_188 or NZ_JADNLF010000013_1_71.
- 2 Phosphatidylglycerol (didodecanoyl, n-C12:0) <=> Cardiolipin (tetradodecanoyl, n-C12:0) + Glycerol in the periplasm. Cardiolipin synthase (periplasmic, n-C12:0), no gene assigned.
- Cardiolipin (tetradodecanoyl, n-C12:0) + H2O => H+ + 1,2-didodecanoyl-sn-glycerol 3-phosphate + Phosphatidylglycerol (didodecanoyl, n-C12:0) in the periplasm. Cardiolipin hydrolase (periplasm, n-C12:0), no gene assigned.
- H2O + 1,2-didodecanoyl-sn-glycerol 3-phosphate => 1,2-Diacyl-sn-glycerol (didodecanoyl, n-C12:0) + Phosphate in the periplasm. Phosphatidate phosphatase (periplasmic, n-C12:0), encoded by NZ_JADNLF010000001_1_188.
- H2O + Phosphatidylglycerol (didodecanoyl, n-C12:0) => 2-Acyl-sn-glycero-3-phosphoglycerol (n-C12:0) + Dodecanoate (n-C12:0) + H+ in the periplasm. Phospholipase A1 (phosphatidylglycerol, n-C12:0) (periplasm), no gene assigned.
- 2 Phosphatidylglycerol (ditetradecanoyl, n-C14:0) <=> Cardiolipin (tetratetradecanoyl, n-C14:0) + Glycerol in the periplasm. Cardiolipin synthase (periplasmic, n-C14:0), no gene assigned.
- Cardiolipin (tetratetradecanoyl, n-C14:0) + H2O => H+ + 1,2-ditetradecanoyl-sn-glycerol 3-phosphate + Phosphatidylglycerol (ditetradecanoyl, n-C14:0) in the periplasm. Cardiolipin hydrolase (periplasm, n-C14:0), no gene assigned.
- H2O + 1,2-ditetradecanoyl-sn-glycerol 3-phosphate => 1,2-Diacyl-sn-glycerol (ditetradecanoyl, n-C14:0) + Phosphate in the periplasm. Phosphatidate phosphatase (periplasmic, n-C14:0), encoded by NZ_JADNLF010000001_1_188.
- H2O + Phosphatidylglycerol (ditetradecanoyl, n-C14:0) => 2-Acyl-sn-glycero-3-phosphoglycerol (n-C14:0) + H+ + Tetradecanoate (n-C14:0) in the periplasm. Phospholipase A1 (phosphatidylglycerol, n-C14:0) (periplasm), no gene assigned.
- 2 Phosphatidylglycerol (ditetradec-7-enoyl, n-C14:1) <=> Cardiolipin (tetratetradec-7-enoyl, n-C14:1) + Glycerol in the periplasm. Cardiolipin synthase (periplasmic, n-C14:1), no gene assigned.
- Cardiolipin (tetratetradec-7-enoyl, n-C14:1) + H2O => H+ + 1,2-ditetradec-7-enoyl-sn-glycerol 3-phosphate + Phosphatidylglycerol (ditetradec-7-enoyl, n-C14:1) in the periplasm. Cardiolipin hydrolase (periplasm, n-C14:1), no gene assigned.
- H2O + 1,2-ditetradec-7-enoyl-sn-glycerol 3-phosphate => 1,2-Diacyl-sn-glycerol (ditetradec-7-enoyl, n-C14:1) + Phosphate in the periplasm. Phosphatidate phosphatase (periplasmic, n-C14:1), encoded by NZ_JADNLF010000001_1_188.
- H2O + Phosphatidylglycerol (ditetradec-7-enoyl, n-C14:1) => 2-Acyl-sn-glycero-3-phosphoglycerol (n-C14:1) + H+ + Tetradecenoate (n-C14:1) in the periplasm. Phospholipase A1 (phosphatidylglycerol, n-C14:1) (periplasm), no gene assigned.
- 2 Phosphatidylglycerol (dihexadecanoyl, n-C16:0) <=> Cardiolipin (tetrahexadecanoyl, n-C16:0) + Glycerol in the periplasm. Cardiolipin synthase (periplasmic, n-C16:0), no gene assigned.
- Cardiolipin (tetrahexadecanoyl, n-C16:0) + H2O => H+ + 1,2-dihexadecanoyl-sn-glycerol 3-phosphate + Phosphatidylglycerol (dihexadecanoyl, n-C16:0) in the periplasm. Cardiolipin hydrolase (periplasm, n-C16:0), no gene assigned.
- H2O + 1,2-dihexadecanoyl-sn-glycerol 3-phosphate => 1,2-Diacyl-sn-glycerol (dihexadecanoyl, n-C16:0) + Phosphate in the periplasm. Phosphatidate phosphatase (periplasmic, n-C16:0) (EC 3.1.3.4), encoded by NZ_JADNLF010000001_1_188.
- H2O + 1,2-dihexadecanoyl-sn-glycerol 3-phosphate => 2-hexadecanoyl-sn-glycerol 3-phosphate + Hexadecanoate (n-C16:0) in the periplasm. Phospholipase A1 (phosphatidate, n-C16:0) (periplasm) (EC 3.1.1.32), no gene assigned.
- H2O + Phosphatidylglycerol (dihexadecanoyl, n-C16:0) => 2-Acyl-sn-glycero-3-phosphoglycerol (n-C16:0) + H+ + Hexadecanoate (n-C16:0) in the periplasm. Phospholipase A1 (phosphatidylglycerol, n-C16:0) (periplasm), no gene assigned.
- 2 Phosphatidylglycerol (dihexadec-9-enoyl, n-C16:1) <=> Cardiolipin (tetrahexadec-9-enoyl, n-C16:1) + Glycerol in the periplasm. Cardiolipin synthase (periplasmic, n-C16:1), no gene assigned.
- Cardiolipin (tetrahexadec-9-enoyl, n-C16:1) + H2O => H+ + 1,2-dihexadec-9-enoyl-sn-glycerol 3-phosphate + Phosphatidylglycerol (dihexadec-9-enoyl, n-C16:1) in the periplasm. Cardiolipin hydrolase (periplasm, n-C16:1), no gene assigned.
- H2O + 1,2-dihexadec-9-enoyl-sn-glycerol 3-phosphate => 1,2-Diacyl-sn-glycerol (dihexadec-9-enoyl, n-C16:1) + Phosphate in the periplasm. Phosphatidate phosphatase (periplasmic, n-C16:1), encoded by NZ_JADNLF010000001_1_188.
- H2O + Phosphatidylglycerol (dihexadec-9-enoyl, n-C16:1) => 2-Acyl-sn-glycero-3-phosphoglycerol (n-C16:1) + H+ + Hexadecenoate (n-C16:1) in the periplasm. Phospholipase A1 (phosphatidylglycerol, n-C16:1) (periplasm), no gene assigned.
- H2O + Phosphatidylglycerophosphate (ditetradecanoyl, n-C14:0) => Phosphatidylglycerol (ditetradecanoyl, n-C14:0) + Phosphate in the periplasm. Phosphatidylglycerol phosphate phosphatase (periplasm, n-C14:0), encoded by NZ_JADNLF010000001_1_188 or NZ_JADNLF010000013_1_71.
- H2O + Phosphatidylglycerophosphate (ditetradec-7-enoyl, n-C14:1) => Phosphatidylglycerol (ditetradec-7-enoyl, n-C14:1) + Phosphate in the periplasm. Phosphatidylglycerol phosphate phosphatase (periplasm, n-C14:1), encoded by NZ_JADNLF010000001_1_188 or NZ_JADNLF010000013_1_71.
- H2O + Phosphatidylglycerophosphate (dihexadecanoyl, n-C16:0) => Phosphatidylglycerol (dihexadecanoyl, n-C16:0) + Phosphate in the periplasm. Phosphatidylglycerol phosphate phosphatase (periplasm, n-C16:0) (EC 3.1.3.27), encoded by NZ_JADNLF010000001_1_188 or NZ_JADNLF010000013_1_71.
- H2O + Phosphatidylglycerophosphate (dihexadec-9-enoyl, n-C16:1) => Phosphatidylglycerol (dihexadec-9-enoyl, n-C16:1) + Phosphate in the periplasm. Phosphatidylglycerol phosphate phosphatase (periplasm, n-C16:1) (EC 3.1.3.27), encoded by NZ_JADNLF010000001_1_188 or NZ_JADNLF010000013_1_71.
- H2O + Phosphatidylglycerophosphate (dioctadecanoyl, n-C18:0) => Phosphatidylglycerol (dioctadecanoyl, n-C18:0) + Phosphate in the periplasm. Phosphatidylglycerol phosphate phosphatase (periplasm, n-C18:0) (EC 3.1.3.27), encoded by NZ_JADNLF010000001_1_188 or NZ_JADNLF010000013_1_71.
- H2O + Phosphatidylglycerol (dioctadecanoyl, n-C18:0) => 2-Acyl-sn-glycero-3-phosphoglycerol (n-C18:0) + H+ + Octadecanoate (n-C18:0) in the periplasm. Phospholipase A1 (phosphatidylglycerol, n-C18:0) (periplasm), no gene assigned.
- H2O + Phosphatidylglycerophosphate (dioctadec-11-enoyl, n-C18:1) => Phosphatidylglycerol (dioctadec-11-enoyl, n-C18:1) + Phosphate in the periplasm. Phosphatidylglycerol phosphate phosphatase (periplasm, n-C18:1) (EC 3.1.3.27), encoded by NZ_JADNLF010000001_1_188 or NZ_JADNLF010000013_1_71.
- H2O + Phosphatidylglycerol (dioctadec-11-enoyl, n-C18:1) => 2-Acyl-sn-glycero-3-phosphoglycerol (n-C18:1) + H+ + Octadecenoate (n-C18:1) in the periplasm. Phospholipase A1 (phosphatidylglycerol, n-C18:1) (periplasm), no gene assigned.
- H2O + Phosphatidylethanolamine (didodecanoyl, n-C12:0) => 2-Acyl-sn-glycero-3-phosphoethanolamine (n-C12:0) + Dodecanoate (n-C12:0) + H+ in the periplasm. Phospholipase A1 (phosphatidylethanolamine, n-C12:0) (periplasm), no gene assigned.
- H2O + Phosphatidylethanolamine (ditetradecanoyl, n-C14:0) => 2-Acyl-sn-glycero-3-phosphoethanolamine (n-C14:0) + H+ + Tetradecanoate (n-C14:0) in the periplasm. Phospholipase A1 (phosphatidylethanolamine, n-C14:0) (periplasm), no gene assigned.
- H2O + Phosphatidylethanolamine (ditetradec-7-enoyl, n-C14:1) => 2-Acyl-sn-glycero-3-phosphoethanolamine (n-C14:1) + H+ + Tetradecenoate (n-C14:1) in the periplasm. Phospholipase A1 (phosphatidylethanolamine, n-C14:1) (periplasm), no gene assigned.
- H2O + Phosphatidylethanolamine (dihexadecanoyl, n-C16:0) => 2-Acyl-sn-glycero-3-phosphoethanolamine (n-C16:0) + H+ + Hexadecanoate (n-C16:0) in the periplasm. Phospholipase A1 (phosphatidylethanolamine, n-C16:0) (periplasm) (EC 3.1.1.32), no gene assigned.
- H2O + Phosphatidylethanolamine (dihexadec-9enoyl, n-C16:1) => 2-Acyl-sn-glycero-3-phosphoethanolamine (n-C16:1) + H+ + Hexadecenoate (n-C16:1) in the periplasm. Phospholipase A1 (phosphatidylethanolamine, n-C16:1) (periplasm), no gene assigned.
- H2O + Phosphatidylethanolamine (dioctadecanoyl, n-C18:0) => 2-Acyl-sn-glycero-3-phosphoethanolamine (n-C18:0) + H+ + Octadecanoate (n-C18:0) in the periplasm. Phospholipase A1 (phosphatidylethanolamine, n-C18:0) (periplasm) (EC 3.1.1.32), no gene assigned.
- H2O + Phosphatidylethanolamine (dioctadec-11-enoyl, n-C18:1) => 2-Acyl-sn-glycero-3-phosphoethanolamine (n-C18:1) + H+ + Octadecenoate (n-C18:1) in the periplasm. Phospholipase A1 (phosphatidylethanolamine, n-C18:1) (periplasm), no gene assigned.
- H2O + Phosphatidylethanolamine (didodecanoyl, n-C12:0) => 1-Acyl-sn-glycero-3-phosphoethanolamine (n-C12:0) + Dodecanoate (n-C12:0) + H+ in the periplasm. Phospholipase A2 (phosphatidylethanolamine, n-C12:0) (periplasm), no gene assigned.
- 1-Acyl-sn-glycero-3-phosphoethanolamine (n-C12:0) + H2O => Dodecanoate (n-C12:0) + Sn-Glycero-3-phosphoethanolamine + H+ in the periplasm. Lysophospholipase L1 (2-acylglycerophosphoethanolamine, n-C12:0) (periplasm), no gene assigned.
- H2O + Cdp diacylglycerol (C19:0, C19:0) => CMP + 2 H+ + 1,2-sn-glycerol 3-phosphate in the cytosol. CDAPPA190, no gene assigned.
- CTP + H+ + 1,2-sn-glycerol 3-phosphate => Diphosphate + Cdp diacylglycerol (C19:0, C19:0) in the cytosol. DASYN190190, encoded by NZ_JADNLF010000007_1_70.

Genes: NZ_JADNLF010000004_1_19, NZ_JADNLF010000005_1_184, NZ_JADNLF010000004_1_199, NZ_JADNLF010000003_1_56, NZ_JADNLF010000009_1_123, NZ_JADNLF010000002_1_117, NZ_JADNLF010000007_1_70, NZ_JADNLF010000015_1_39, NZ_JADNLF010000005_1_30, NZ_JADNLF010000006_1_87, NZ_JADNLF010000001_1_188, NZ_JADNLF010000013_1_71, NZ_JADNLF010000007_1_32, NZ_JADNLF010000007_1_31

Subsystem: Glycerophospholipid metabolism